One subsystem of Bacteria_sp_5 (MetabioinfomicsLab/Sanguineti_2025_code), a genome-scale metabolic model of an organism or community that the file does not name: 6 reactions and 4 genes.

- D-Mannonate => H2O + 2-keto-3-deoxygluconate in the cytosol. D-mannonate hydro-lyase (EC 4.2.1.8), encoded by mca_mca_bin_89263_contig_116755_868_1968 or mca_mca_bin_89263_contig_23776_3007_1793.
- ATP + 2-keto-3-deoxygluconate => H+ + ADP + 2-Keto-3-deoxy-6-phosphogluconate in the cytosol. ATP:2-dehydro-3-deoxy-D-gluconate 6-phosphotransferase (EC 2.7.1.45), encoded by mca_mca_bin_89263_contig_114312_2_949.
- 2-Keto-3-deoxy-6-phosphogluconate <=> Pyruvate + Glyceraldehyde3-phosphate in the cytosol. 2-dehydro-3-deoxy-D-gluconate-6-phosphate D-glyceraldehyde-3-phosphate-lyase (EC 4.1.2.14), encoded by mca_mca_bin_89263_contig_114312_2_949.
- 2-Dehydro-3-deoxy-D-galactonate 6-phosphate <=> Pyruvate + Glyceraldehyde3-phosphate in the cytosol. 2-dehydro-3-deoxy-D-galactonate-6-phosphate D-glyceraldehyde-3-phosphate-lyase (pyruvate-forming) (EC 4.1.2.14), encoded by mca_mca_bin_89263_contig_114312_2_949 or mca_mca_bin_89263_contig_116755_739_1896.
- (2R)-2-hydroxy-4-oxopentanedioate <=> Pyruvate + Glyoxalate in the cytosol. D-4-Hydroxy-2-oxoglutarate glyoxylate-lyase (EC 4.1.2.14), encoded by mca_mca_bin_89263_contig_114312_2_949.
- ATP + 2-keto-3-deoxygluconate => H+ + ADP + 2-Dehydro-3-deoxy-D-galactonate 6-phosphate in the cytosol. ATP:2-dehydro-3-deoxy-D-gluconate 6-phosphotransferase (EC 2.7.1.45), encoded by mca_mca_bin_89263_contig_114312_2_949.

Subsystem: seed.pwy100